Cardiolipin Biosynthesis CL(a-13:0/17:0/a-17:0/25:0) (SMP0664825)

Organism: Rattus norvegicus
Category: Metabolite Pathway / Metabolic
Propagated by homology from SMP0224315

Summary:
Cardiolipin (CL) is an important component of the inner mitochondrial membrane where it constitutes about 20% of the total lipid composition. It is essential for the optimal function of numerous enzymes that are involved in mitochondrial energy metabolism (Wikipedia). Cardiolipin biosynthesis occurs mainly in the mitochondria, but there also exists an alternative synthesis route for CDP-diacylglycerol that takes place in the endoplasmic reticulum. This second route may supplement this pathway. All membrane-localized enzymes are coloured dark green in the image. First, dihydroxyacetone phosphate (or glycerone phosphate) from glycolysis is used by the cytosolic enzyme glycerol-3-phosphate dehydrogenase [NAD(+)] to synthesize sn-glycerol 3-phosphate. Second, the mitochondrial outer membrane enzyme glycerol-3-phosphate acyltransferase esterifies an acyl-group to the sn-1 position of sn-glycerol 3-phosphate to form 1-acyl-sn-glycerol 3-phosphate (lysophosphatidic acid or LPA). Third, the enzyme 1-acyl-sn-glycerol-3-phosphate acyltransferase converts LPA into phosphatidic acid (PA or 1,2-diacyl-sn-glycerol 3-phosphate) by esterifying an acyl-group to the sn-2 position of the glycerol backbone. PA is then transferred to the inner mitochondrial membrane to continue cardiolipin synthesis. Fourth, magnesium-dependent phosphatidate cytidylyltransferase catalyzes the conversion of PA into CDP-diacylglycerol. Fifth, CDP-diacylglycerol--glycerol-3-phosphate 3-phosphatidyltransferase synthesizes phosphatidylglycerophosphate (PGP). Sixth, phosphatidylglycerophosphatase and protein-tyrosine phosphatase dephosphorylates PGP to form phosphatidylglycerol (PG). Last, cardiolipin synthase catalyzes the synthesis of cardiolipin by transferring a phosphatidyl group from a second CDP-diacylglycerol to PG. It requires a divalent metal cation cofactor.

References:
PMID 15057822, PMID 22673903, PMID 15489334, PMID 15632090